Glyoxylate Metabolism in Pseudomonas putida KT2440
Subsystem of 260223_iJN1463_updated_6 (AzizBenA/iJN1463_plastic_producer), a genome-scale metabolic model of Pseudomonas putida KT2440. It holds 4 reactions and 4 genes.
The model file names no subsystems; reactions are grouped by the subsystem or pathway that their identifiers have in BiGG, VMH, KEGG or MetaCyc, so a group may be only a fragment of its pathway.

- 2 Glyoxylate + H+ → 2-Hydroxy-3-oxopropanoate + CO2 in the cytosol. Glyoxalate carboligase (EC 4.1.1.47), encoded by gcl [PP_4297].
- ATP + (R)-Glycerate → 3-Phospho-D-glycerate + ADP + H+ in the cytosol. Glycerate kinase (EC 2.7.1.31), encoded by garK [PP_3178].
- Glyoxylate + H+ + NADH → Glycolate + NAD+ in the cytosol. Glycolate dehydrogenase (NAD) (EC 1.1.1.79, 1.1.1.26, 1.1.1.29), encoded by hprA [PP_0762].
- Glyoxylate + H+ + NADPH → Glycolate + NADP+ in the cytosol. Glycolate dehydrogenase (NADP) (EC 1.1.1.79), encoded by ttuD [PP_4300].

Genes: gcl, garK, hprA, ttuD